Pentose phosphate pathway in an organism or community that the file does not name
Subsystem of iIA409_Ca_W_Cu (mkulyashov/20ZR_CS_GSM_model_mSystems), a genome-scale metabolic model of an organism or community that the file does not name. It holds 8 reactions and 9 genes.
The model file names no subsystems; reactions are grouped by the subsystem or pathway that their identifiers have in BiGG, VMH, KEGG or MetaCyc, so a group may be only a fragment of its pathway.

reaction | equation | compartment | EC | gene rule | PMID
glucose 6-phosphate dehydrogenase | D-glucose 6-phosphate + NADP+ -> H+ + 6-phospho D-glucono-1,5-lactone + NADPH | cytosol | 1.1.1.363, 1.1.1.49 | MEALZ_4018 or MEALZ_3918 | -
6-phosphogluconolactonase | H2O + 6-phospho D-glucono-1,5-lactone -> H+ + 6-phospho D-gluconate | cytosol | 3.1.1.31 | MEALZ_3856 | -
6-phosphogluconate dehydratase | 6-phospho D-gluconate -> H2O + 2-dehydro-3-deoxy-D-gluconate-6-phosphate | cytosol | 4.2.1.12 | MEALZ_1363 | -
2-dehydro-3-deoxy-phosphogluconate aldolase | H+ + 2-dehydro-3-deoxy-D-gluconate-6-phosphate -> D-glyceraldehyde 3-phosphate + pyruvate-B | cytosol | 4.1.2.14, 4.1.2.55 | MEALZ_1362 | -
transketolase 2 | D-fructose 6-phosphate + D-glyceraldehyde 3-phosphate -> D-erythrose 4-phosphate + D-xylulose 5-phosphate | cytosol | 2.2.1.1 | MEALZ_3951 | -
transaldolase | D-fructose 6-phosphate + D-erythrose 4-phosphate -> D-glyceraldehyde 3-phosphate + D-sedoheptulose 7-phosphate | cytosol | 2.2.1.2 | MEALZ_3948 | -
transketolase 1 | D-glyceraldehyde 3-phosphate + D-sedoheptulose 7-phosphate -> D-xylulose 5-phosphate + D-ribose 5-phosphate | cytosol | 2.2.1.1 | MEALZ_3951 | -
ribose 5-phosphate isomerase | D-ribose 5-phosphate -> D-ribulose 5-phosphate | cytosol | 5.3.1.6 | MEALZ_3436 or MEALZ_1472 | -

Genes: MEALZ_3951, MEALZ_3948, MEALZ_3436, MEALZ_1472, MEALZ_4018, MEALZ_3918, MEALZ_3856, MEALZ_1363, MEALZ_1362